Path2Models BMID000000141158: Naphthalene degradation
Organism: Lactobacillus gasseri (strain ATCC 33323 / DSM 20243)
2 reactions and 1 gene.
The model assigns no subsystems; reactions are grouped by the KEGG pathway of their KEGG reaction, so a group may be only a fragment of its pathway. Arrows are two-way because the pipeline did not curate directions.

1. 1-hydroxymethylnaphthalene:NAD+ oxidoreductase (MNXR16994_i), EC 1.1.1.1
   H(+) + NADH(2-) + 1-naphthaldehyde ⇌ (1-naphthyl)methanol + NAD(+)  (intracellular)
   Genes: adhE [LGAS_1561]

2. (2-naphthyl)methanol:NAD+ oxidoreductase (MNXR12173_i), EC 1.1.1.1, 1.1.1.90
   H(+) + NADH(2-) + 2-naphthaldehyde ⇌ (2-naphthyl)methanol + NAD(+)  (intracellular)
   Genes: adhE [LGAS_1561]